A KEGG organism pathway
Organism: Myroides profundi (Prokaryotes > Bacteria > Bacteroidota > Myroides)
The steps and any description are KEGG's general ones. This genome's genes are matched to them by orthology.

Reactions:
2-Hydroxy-6-ketononatrienedioate => 2-Hydroxy-2,4-pentadienoate. 2-Hydroxy-6-ketononatrienedioate + H2O <=> 2-Hydroxy-2,4-pentadienoate + Fumarate (R06789, EC 3.7.1.14). Catalysed by 2-hydroxy-6-oxonona-2,4-dienedioate hydrolase: MPR_3327.
Succinate + 2-Hydroxy-2,4-pentadienoate => 2-Hydroxy-6-oxonona-2,4-diene-1,9-dioate. 2-Hydroxy-2,4-pentadienoate + Succinate <=> 2-Hydroxy-6-oxonona-2,4-diene-1,9-dioate + H2O (R02603, EC 3.7.1.14). Catalysed by 2-hydroxy-6-oxonona-2,4-dienedioate hydrolase: MPR_3327.
epsilon-Caprolactone => 6-Hydroxyhexanoic acid. epsilon-Caprolactone + H2O <=> 6-Hydroxyhexanoic acid (R03751, EC 3.1.1.17). Catalysed by gluconolactonase: MPR_2731.
1-Hydroxymethylnaphthalene => 1-Naphthaldehyde. 1-Hydroxymethylnaphthalene + NAD+ <=> 1-Naphthaldehyde + NADH + H+ (R06917, EC 1.1.1.1). Catalysed by alcohol dehydrogenase, propanol-preferring: MPR_2270.
(2-Naphthyl)methanol => 2-Naphthaldehyde. (2-Naphthyl)methanol + NAD+ <=> 2-Naphthaldehyde + NADH + H+ (R06927, EC 1.1.1.1). Catalysed by alcohol dehydrogenase, propanol-preferring: MPR_2270.

This pathway is Degradation of aromatic compounds - Myroides profundi.
KEGG pathway mpw01220
Class: Pathway map
